# Metabolic pathways - Bacillus vallismortis (part 1 of 7)
KEGG pathway bvm01100
Organism: Bacillus vallismortis (Prokaryotes > Bacteria > Bacilli > Bacillus)
Derived from the reference map by orthology, which does not show that the pathway is active here.
Class: Pathway map

[Fatty acid biosynthesis, elongation (module M00083, complete in this genome)]
1) Acetyl-[acyl-carrier protein] + Malonyl-[acyl-carrier protein] <=> Acetoacetyl-[acp]. Acetyl-[acyl-carrier protein] + Malonyl-[acyl-carrier protein] <=> Acetoacetyl-[acp] + CO2 + Acyl-carrier protein (R04355, EC 2.3.1.179). Catalysed by 3-oxoacyl-[acyl-carrier-protein] synthase II: B9C48_02970, B9C48_05700.
2) Acetoacetyl-[acp] <=> (3R)-3-Hydroxybutanoyl-[acyl-carrier protein]. (3R)-3-Hydroxybutanoyl-[acyl-carrier protein] + NADP+ <=> Acetoacetyl-[acp] + NADPH + H+ (R04533, EC 1.1.1.100). Catalysed by 3-oxoacyl-[acyl-carrier protein] reductase: B9C48_08040, fabG (B9C48_08530), B9C48_11205, fabG (B9C48_13485), B9C48_15335, B9C48_15760.
3) (3R)-3-Hydroxybutanoyl-[acyl-carrier protein] <=> But-2-enoyl-[acyl-carrier protein]. (3R)-3-Hydroxybutanoyl-[acyl-carrier protein] <=> But-2-enoyl-[acyl-carrier protein] + H2O (R04428, EC 4.2.1.59). Catalysed by 3-hydroxyacyl-[acyl-carrier-protein] dehydratase: B9C48_02145, B9C48_17210.
4) But-2-enoyl-[acyl-carrier protein] <=> Butyryl-[acp]. Butyryl-[acp] + NAD+ <=> But-2-enoyl-[acyl-carrier protein] + NADH + H+ (R04429, EC 1.3.1.9). Catalysed by enoyl-[acyl-carrier protein] reductase I: B9C48_05895. Alternatively: Butyryl-[acp] + NADP+ <=> But-2-enoyl-[acyl-carrier protein] + NADPH + H+ (R04430, EC 1.3.1.10, 1.3.1.104). Catalysed by enoyl-[acyl-carrier protein] reductase I: B9C48_05895; enoyl-[acyl-carrier protein] reductase III: B9C48_04330.
5) Butyryl-[acp] + Malonyl-[acyl-carrier protein] <=> 3-Oxohexanoyl-[acp]. Butyryl-[acp] + Malonyl-[acyl-carrier protein] <=> 3-Oxohexanoyl-[acp] + CO2 + Acyl-carrier protein (R04952, EC 2.3.1.179). Catalysed by 3-oxoacyl-[acyl-carrier-protein] synthase II: B9C48_02970, B9C48_05700.
6) 3-Oxohexanoyl-[acp] <=> (3R)-3-Hydroxyhexanoyl-[acyl-carrier protein]. (3R)-3-Hydroxyhexanoyl-[acyl-carrier protein] + NADP+ <=> 3-Oxohexanoyl-[acp] + NADPH + H+ (R04953, EC 1.1.1.100). Catalysed by 3-oxoacyl-[acyl-carrier protein] reductase: B9C48_08040, fabG, B9C48_11205, B9C48_15335, B9C48_15760.
7) (3R)-3-Hydroxyhexanoyl-[acyl-carrier protein] <=> trans-Hex-2-enoyl-[acp]. (3R)-3-Hydroxyhexanoyl-[acyl-carrier protein] <=> trans-Hex-2-enoyl-[acp] + H2O (R04954, EC 4.2.1.59). Catalysed by 3-hydroxyacyl-[acyl-carrier-protein] dehydratase: B9C48_02145, B9C48_17210.
8) trans-Hex-2-enoyl-[acp] <=> Hexanoyl-[acp]. Hexanoyl-[acp] + NAD+ <=> trans-Hex-2-enoyl-[acp] + NADH + H+ (R04955, EC 1.3.1.9). Catalysed by enoyl-[acyl-carrier protein] reductase I: B9C48_05895. Alternatively: Hexanoyl-[acp] + NADP+ <=> trans-Hex-2-enoyl-[acp] + NADPH + H+ (R04956, EC 1.3.1.10, 1.3.1.104). Catalysed by enoyl-[acyl-carrier protein] reductase I: B9C48_05895; enoyl-[acyl-carrier protein] reductase III: B9C48_04330.
9) Hexanoyl-[acp] + Malonyl-[acyl-carrier protein] <=> 3-Oxooctanoyl-[acp]. Hexanoyl-[acp] + Malonyl-[acyl-carrier protein] <=> 3-Oxooctanoyl-[acp] + CO2 + Acyl-carrier protein (R04957, EC 2.3.1.179). Catalysed by 3-oxoacyl-[acyl-carrier-protein] synthase II: B9C48_02970, B9C48_05700.
10) 3-Oxooctanoyl-[acp] <=> (3R)-3-Hydroxyoctanoyl-[acyl-carrier protein]. (3R)-3-Hydroxyoctanoyl-[acyl-carrier protein] + NADP+ <=> 3-Oxooctanoyl-[acp] + NADPH + H+ (R04536, EC 1.1.1.100). Catalysed by 3-oxoacyl-[acyl-carrier protein] reductase: B9C48_08040, fabG, B9C48_11205, B9C48_15335, B9C48_15760.
11) (3R)-3-Hydroxyoctanoyl-[acyl-carrier protein] <=> trans-Oct-2-enoyl-[acp]. (3R)-3-Hydroxyoctanoyl-[acyl-carrier protein] <=> trans-Oct-2-enoyl-[acp] + H2O (R04537, EC 4.2.1.59). Catalysed by 3-hydroxyacyl-[acyl-carrier-protein] dehydratase: B9C48_02145, B9C48_17210.
12) trans-Oct-2-enoyl-[acp] <=> Octanoyl-[acp]. Octanoyl-[acp] + NAD+ <=> trans-Oct-2-enoyl-[acp] + NADH + H+ (R04958, EC 1.3.1.9). Catalysed by enoyl-[acyl-carrier protein] reductase I: B9C48_05895. Alternatively: Octanoyl-[acp] + NADP+ <=> trans-Oct-2-enoyl-[acp] + NADPH + H+ (R04959, EC 1.3.1.10, 1.3.1.104). Catalysed by enoyl-[acyl-carrier protein] reductase I: B9C48_05895; enoyl-[acyl-carrier protein] reductase III: B9C48_04330.
13) Octanoyl-[acp] + Malonyl-[acyl-carrier protein] <=> 3-Oxodecanoyl-[acp]. Octanoyl-[acp] + Malonyl-[acyl-carrier protein] <=> 3-Oxodecanoyl-[acp] + CO2 + Acyl-carrier protein (R04960, EC 2.3.1.179). Catalysed by 3-oxoacyl-[acyl-carrier-protein] synthase II: B9C48_02970, B9C48_05700.
14) 3-Oxodecanoyl-[acp] <=> (3R)-3-Hydroxydecanoyl-[acyl-carrier protein]. (3R)-3-Hydroxydecanoyl-[acyl-carrier protein] + NADP+ <=> 3-Oxodecanoyl-[acp] + NADPH (R04534, EC 1.1.1.100). Catalysed by 3-oxoacyl-[acyl-carrier protein] reductase: B9C48_08040, fabG, B9C48_11205, B9C48_15335, B9C48_15760.
15) (3R)-3-Hydroxydecanoyl-[acyl-carrier protein] <=> trans-Dec-2-enoyl-[acp]. (3R)-3-Hydroxydecanoyl-[acyl-carrier protein] <=> trans-Dec-2-enoyl-[acp] + H2O (R04535, EC 4.2.1.59). Catalysed by 3-hydroxyacyl-[acyl-carrier-protein] dehydratase: B9C48_02145, B9C48_17210.
16) trans-Dec-2-enoyl-[acp] <=> Decanoyl-[acp]. Decanoyl-[acp] + NAD+ <=> trans-Dec-2-enoyl-[acp] + NADH + H+ (R04961, EC 1.3.1.9). Catalysed by enoyl-[acyl-carrier protein] reductase I: B9C48_05895. Alternatively: Decanoyl-[acp] + NADP+ <=> trans-Dec-2-enoyl-[acp] + NADPH + H+ (R04962, EC 1.3.1.10, 1.3.1.104). Catalysed by enoyl-[acyl-carrier protein] reductase I: B9C48_05895; enoyl-[acyl-carrier protein] reductase III: B9C48_04330.
17) Decanoyl-[acp] + Malonyl-[acyl-carrier protein] <=> 3-Oxododecanoyl-[acp]. Decanoyl-[acp] + Malonyl-[acyl-carrier protein] <=> 3-Oxododecanoyl-[acp] + CO2 + Acyl-carrier protein (R04963, EC 2.3.1.179). Catalysed by 3-oxoacyl-[acyl-carrier-protein] synthase II: B9C48_02970, B9C48_05700.
18) 3-Oxododecanoyl-[acp] <=> (3R)-3-Hydroxydodecanoyl-[acyl-carrier protein]. (3R)-3-Hydroxydodecanoyl-[acyl-carrier protein] + NADP+ <=> 3-Oxododecanoyl-[acp] + NADPH + H+ (R04964, EC 1.1.1.100). Catalysed by 3-oxoacyl-[acyl-carrier protein] reductase: B9C48_08040, fabG, B9C48_11205, B9C48_15335, B9C48_15760.
19) (3R)-3-Hydroxydodecanoyl-[acyl-carrier protein] <=> trans-Dodec-2-enoyl-[acp]. (3R)-3-Hydroxydodecanoyl-[acyl-carrier protein] <=> trans-Dodec-2-enoyl-[acp] + H2O (R04965, EC 4.2.1.59). Catalysed by 3-hydroxyacyl-[acyl-carrier-protein] dehydratase: B9C48_02145, B9C48_17210.
20) trans-Dodec-2-enoyl-[acp] <=> Dodecanoyl-[acyl-carrier protein]. Dodecanoyl-[acyl-carrier protein] + NAD+ <=> trans-Dodec-2-enoyl-[acp] + NADH + H+ (R04724, EC 1.3.1.9). Catalysed by enoyl-[acyl-carrier protein] reductase I: B9C48_05895. Alternatively: Dodecanoyl-[acyl-carrier protein] + NADP+ <=> trans-Dodec-2-enoyl-[acp] + NADPH + H+ (R04725, EC 1.3.1.10, 1.3.1.104). Catalysed by enoyl-[acyl-carrier protein] reductase I: B9C48_05895; enoyl-[acyl-carrier protein] reductase III: B9C48_04330.
21) Dodecanoyl-[acyl-carrier protein] + Malonyl-[acyl-carrier protein] <=> 3-Oxotetradecanoyl-[acp]. Dodecanoyl-[acyl-carrier protein] + Malonyl-[acyl-carrier protein] <=> 3-Oxotetradecanoyl-[acp] + CO2 + Acyl-carrier protein (R04726, EC 2.3.1.179). Catalysed by 3-oxoacyl-[acyl-carrier-protein] synthase II: B9C48_02970, B9C48_05700.
22) 3-Oxotetradecanoyl-[acp] <=> (3R)-3-Hydroxytetradecanoyl-[acyl-carrier protein]. (3R)-3-Hydroxytetradecanoyl-[acyl-carrier protein] + NADP+ <=> 3-Oxotetradecanoyl-[acp] + NADPH + H+ (R04566, EC 1.1.1.100). Catalysed by 3-oxoacyl-[acyl-carrier protein] reductase: B9C48_08040, fabG, B9C48_11205, B9C48_15335, B9C48_15760.
23) (3R)-3-Hydroxytetradecanoyl-[acyl-carrier protein] <=> trans-Tetradec-2-enoyl-[acp]. (3R)-3-Hydroxytetradecanoyl-[acyl-carrier protein] <=> trans-Tetradec-2-enoyl-[acp] + H2O (R04568, EC 4.2.1.59). Catalysed by 3-hydroxyacyl-[acyl-carrier-protein] dehydratase: B9C48_02145, B9C48_17210.
24) trans-Tetradec-2-enoyl-[acp] <=> Tetradecanoyl-[acp]. Tetradecanoyl-[acp] + NAD+ <=> trans-Tetradec-2-enoyl-[acp] + NADH + H+ (R04966, EC 1.3.1.9). Catalysed by enoyl-[acyl-carrier protein] reductase I: B9C48_05895. Alternatively: Tetradecanoyl-[acp] + NADP+ <=> trans-Tetradec-2-enoyl-[acp] + NADPH + H+ (R04967, EC 1.3.1.10, 1.3.1.104). Catalysed by enoyl-[acyl-carrier protein] reductase I: B9C48_05895; enoyl-[acyl-carrier protein] reductase III: B9C48_04330.
25) Tetradecanoyl-[acp] + Malonyl-[acyl-carrier protein] <=> 3-Oxohexadecanoyl-[acp]. Tetradecanoyl-[acp] + Malonyl-[acyl-carrier protein] <=> 3-Oxohexadecanoyl-[acp] + CO2 + Acyl-carrier protein (R04968, EC 2.3.1.179). Catalysed by 3-oxoacyl-[acyl-carrier-protein] synthase II: B9C48_02970, B9C48_05700.
26) 3-Oxohexadecanoyl-[acp] <=> (3R)-3-Hydroxypalmitoyl-[acyl-carrier protein]. (3R)-3-Hydroxypalmitoyl-[acyl-carrier protein] + NADP+ <=> 3-Oxohexadecanoyl-[acp] + NADPH + H+ (R04543, EC 1.1.1.100). Catalysed by 3-oxoacyl-[acyl-carrier protein] reductase: B9C48_08040, fabG, B9C48_11205, B9C48_15335, B9C48_15760.
27) (3R)-3-Hydroxypalmitoyl-[acyl-carrier protein] <=> trans-Hexadec-2-enoyl-[acp]. (3R)-3-Hydroxypalmitoyl-[acyl-carrier protein] <=> trans-Hexadec-2-enoyl-[acp] + H2O (R04544, EC 4.2.1.59). Catalysed by 3-hydroxyacyl-[acyl-carrier-protein] dehydratase: B9C48_02145, B9C48_17210.
28) trans-Hexadec-2-enoyl-[acp] <=> Hexadecanoyl-[acp]. Hexadecanoyl-[acp] + NAD+ <=> trans-Hexadec-2-enoyl-[acp] + NADH + H+ (R04969, EC 1.3.1.9). Catalysed by enoyl-[acyl-carrier protein] reductase I: B9C48_05895. Alternatively: Hexadecanoyl-[acp] + NADP+ <=> trans-Hexadec-2-enoyl-[acp] + NADPH + H+ (R04970, EC 1.3.1.10, 1.3.1.104). Catalysed by enoyl-[acyl-carrier protein] reductase I: B9C48_05895; enoyl-[acyl-carrier protein] reductase III: B9C48_04330.

[Tetrahydrofolate biosynthesis, GTP => THF (module M00126, complete in this genome)]
1) GTP <=> Formamidopyrimidine nucleoside triphosphate. GTP + H2O <=> Formamidopyrimidine nucleoside triphosphate (R00428, EC 3.5.4.16). Catalysed by GTP cyclohydrolase IA: B9C48_10645.
2) Formamidopyrimidine nucleoside triphosphate <=> 2,5-Diaminopyrimidine nucleoside triphosphate. Formamidopyrimidine nucleoside triphosphate + H2O <=> 2,5-Diaminopyrimidine nucleoside triphosphate + Formate (R05046, EC 3.5.4.16). Catalysed by GTP cyclohydrolase IA: B9C48_10645.
3) 2,5-Diaminopyrimidine nucleoside triphosphate <=> 2,5-Diamino-6-(5'-triphosphoryl-3',4'-trihydroxy-2'-oxopentyl)-amino-4-oxopyrimidine (R05048, EC 3.5.4.16). Catalysed by GTP cyclohydrolase IA: B9C48_10645.
4) 2,5-Diamino-6-(5'-triphosphoryl-3',4'-trihydroxy-2'-oxopentyl)-amino-4-oxopyrimidine <=> 7,8-Dihydroneopterin 3'-triphosphate. 7,8-Dihydroneopterin 3'-triphosphate + H2O <=> 2,5-Diamino-6-(5'-triphosphoryl-3',4'-trihydroxy-2'-oxopentyl)-amino-4-oxopyrimidine (R04639, EC 3.5.4.16). Catalysed by GTP cyclohydrolase IA: B9C48_10645.
5) 7,8-Dihydroneopterin 3'-triphosphate <=> Dihydroneopterin phosphate. Reaction R04638. No gene is listed for this step.
6) Dihydroneopterin phosphate <=> 7,8-Dihydroneopterin. Reaction R04621. No gene is listed for this step.
* Alternative to steps 5-6: 7,8-Dihydroneopterin 3'-triphosphate <=> 7,8-Dihydroneopterin. 7,8-Dihydroneopterin 3'-triphosphate + 3 H2O <=> 7,8-Dihydroneopterin + 3 Orthophosphate (R04620, EC 3.1.3.1). Catalysed by alkaline phosphatase: B9C48_04825; alkaline phosphatase D: B9C48_01490.
7) 7,8-Dihydroneopterin <=> 6-(Hydroxymethyl)-7,8-dihydropterin. 7,8-Dihydroneopterin <=> Glycolaldehyde + 6-(Hydroxymethyl)-7,8-dihydropterin (R03504, EC 4.1.2.25). Catalysed by 7,8-dihydroneopterin aldolase/epimerase/oxygenase: B9C48_00465.
8) 6-(Hydroxymethyl)-7,8-dihydropterin <=> 6-Hydroxymethyl-7,8-dihydropterin diphosphate. ATP + 6-(Hydroxymethyl)-7,8-dihydropterin <=> AMP + 6-Hydroxymethyl-7,8-dihydropterin diphosphate (R03503, EC 2.7.6.3). Catalysed by 2-amino-4-hydroxy-6-hydroxymethyldihydropteridine diphosphokinase: B9C48_00470.
9) From the product of step 7: 6-(Hydroxymethyl)-7,8-dihydropterin <=> Dihydropteroate. 6-(Hydroxymethyl)-7,8-dihydropterin + 4-Aminobenzoate <=> Dihydropteroate + H2O (R03066, EC 2.5.1.15). Catalysed by dihydropteroate synthase: B9C48_00460.
10) From the product of step 8: 6-Hydroxymethyl-7,8-dihydropterin diphosphate <=> Dihydropteroate. 6-Hydroxymethyl-7,8-dihydropterin diphosphate + 4-Aminobenzoate <=> Diphosphate + Dihydropteroate (R03067, EC 2.5.1.15). Catalysed by dihydropteroate synthase: B9C48_00460.
11) Dihydropteroate <=> Dihydrofolate. ATP + Dihydropteroate + L-Glutamate <=> ADP + Orthophosphate + Dihydrofolate (R02237, EC 6.3.2.12, 6.3.2.17). Catalysed by dihydrofolate synthase / folylpolyglutamate synthase: B9C48_12850.
12) Dihydrofolate <=> Tetrahydrofolate. Tetrahydrofolate + NAD+ <=> Dihydrofolate + NADH + H+ (R00936, EC 1.5.1.3). Catalysed by dihydrofolate reductase: B9C48_10155. Alternatively: Tetrahydrofolate + NADP+ <=> Dihydrofolate + NADPH + H+ (R00939, EC 1.5.1.3). Catalysed by dihydrofolate reductase: B9C48_10155.

[De novo purine biosynthesis, PRPP + glutamine => IMP (module M00048, complete in this genome)]
1) 5-Phospho-alpha-D-ribose 1-diphosphate + L-Glutamine <=> 5-Phosphoribosylamine. 5-Phosphoribosylamine + Diphosphate + L-Glutamate <=> L-Glutamine + 5-Phospho-alpha-D-ribose 1-diphosphate + H2O (R01072, EC 2.4.2.14). Catalysed by amidophosphoribosyltransferase: B9C48_03425.
2) 5-Phosphoribosylamine <=> 5'-Phosphoribosylglycinamide. ATP + 5-Phosphoribosylamine + Glycine <=> ADP + Orthophosphate + 5'-Phosphoribosylglycinamide (R04144, EC 6.3.4.13). Catalysed by phosphoribosylamine---glycine ligase: B9C48_03445.
3) 5'-Phosphoribosylglycinamide <=> 5'-Phosphoribosyl-N-formylglycinamide. 10-Formyltetrahydrofolate + 5'-Phosphoribosylglycinamide <=> Tetrahydrofolate + 5'-Phosphoribosyl-N-formylglycinamide (R04325, EC 2.1.2.2). Catalysed by phosphoribosylglycinamide formyltransferase 1: B9C48_03435. Alternatively: Formate + ATP + 5'-Phosphoribosylglycinamide <=> ADP + Orthophosphate + 5'-Phosphoribosyl-N-formylglycinamide (R06974, EC 6.3.1.21). Catalysed by phosphoribosylglycinamide formyltransferase 2: B9C48_01355.
4) 5'-Phosphoribosyl-N-formylglycinamide <=> 2-(Formamido)-N1-(5'-phosphoribosyl)acetamidine. ATP + 5'-Phosphoribosyl-N-formylglycinamide + L-Glutamine + H2O <=> ADP + Orthophosphate + 2-(Formamido)-N1-(5'-phosphoribosyl)acetamidine + L-Glutamate (R04463, EC 6.3.5.3). Catalysed by phosphoribosylformylglycinamidine synthase subunit PurS: B9C48_03410; phosphoribosylformylglycinamidine synthase subunit PurQ / glutaminase: B9C48_03415; phosphoribosylformylglycinamidine synthase subunit PurL: B9C48_03420.
5) 2-(Formamido)-N1-(5'-phosphoribosyl)acetamidine <=> Aminoimidazole ribotide. ATP + 2-(Formamido)-N1-(5'-phosphoribosyl)acetamidine <=> ADP + Orthophosphate + Aminoimidazole ribotide (R04208, EC 6.3.3.1). Catalysed by phosphoribosylformylglycinamidine cyclo-ligase: B9C48_03430.
6) Aminoimidazole ribotide <=> 5-Carboxyamino-1-(5-phospho-D-ribosyl)imidazole. ATP + Aminoimidazole ribotide + HCO3- <=> ADP + Orthophosphate + 5-Carboxyamino-1-(5-phospho-D-ribosyl)imidazole (R07404, EC 6.3.4.18). Catalysed by 5-(carboxyamino)imidazole ribonucleotide synthase: B9C48_03395.
7) 5-Carboxyamino-1-(5-phospho-D-ribosyl)imidazole <=> 1-(5-Phospho-D-ribosyl)-5-amino-4-imidazolecarboxylate (R07405, EC 5.4.99.18). Catalysed by 5-(carboxyamino)imidazole ribonucleotide mutase: B9C48_03390.
8) 1-(5-Phospho-D-ribosyl)-5-amino-4-imidazolecarboxylate <=> 1-(5'-Phosphoribosyl)-5-amino-4-(N-succinocarboxamide)-imidazole. ATP + 1-(5-Phospho-D-ribosyl)-5-amino-4-imidazolecarboxylate + L-Aspartate <=> ADP + Orthophosphate + 1-(5'-Phosphoribosyl)-5-amino-4-(N-succinocarboxamide)-imidazole (R04591, EC 6.3.2.6). Catalysed by phosphoribosylaminoimidazole-succinocarboxamide synthase: B9C48_03405.
9) 1-(5'-Phosphoribosyl)-5-amino-4-(N-succinocarboxamide)-imidazole <=> 1-(5'-Phosphoribosyl)-5-amino-4-imidazolecarboxamide. 1-(5'-Phosphoribosyl)-5-amino-4-(N-succinocarboxamide)-imidazole <=> Fumarate + 1-(5'-Phosphoribosyl)-5-amino-4-imidazolecarboxamide (R04559, EC 4.3.2.2). Catalysed by adenylosuccinate lyase: B9C48_03400.
10) 1-(5'-Phosphoribosyl)-5-amino-4-imidazolecarboxamide <=> 1-(5'-Phosphoribosyl)-5-formamido-4-imidazolecarboxamide. 10-Formyltetrahydrofolate + 1-(5'-Phosphoribosyl)-5-amino-4-imidazolecarboxamide <=> Tetrahydrofolate + 1-(5'-Phosphoribosyl)-5-formamido-4-imidazolecarboxamide (R04560, EC 2.1.2.3). Catalysed by phosphoribosylaminoimidazolecarboxamide formyltransferase / IMP cyclohydrolase: B9C48_03440.
11) 1-(5'-Phosphoribosyl)-5-formamido-4-imidazolecarboxamide <=> IMP. IMP + H2O <=> 1-(5'-Phosphoribosyl)-5-formamido-4-imidazolecarboxamide (R01127, EC 3.5.4.10). Catalysed by phosphoribosylaminoimidazolecarboxamide formyltransferase / IMP cyclohydrolase: B9C48_03440.

[Pentose phosphate pathway (Pentose phosphate cycle) (module M00004, complete in this genome)]
1) beta-D-Glucose 6-phosphate <=> D-Glucono-1,5-lactone 6-phosphate. beta-D-Glucose 6-phosphate + NADP+ <=> D-Glucono-1,5-lactone 6-phosphate + NADPH + H+ (R02736, EC 1.1.1.363, 1.1.1.49). Catalysed by glucose-6-phosphate 1-dehydrogenase: B9C48_11275. Alternatively: beta-D-Glucose 6-phosphate + NAD+ <=> D-Glucono-1,5-lactone 6-phosphate + NADH + H+ (R10907, EC 1.1.1.363). Catalysed by glucose-6-phosphate 1-dehydrogenase: B9C48_11275.
2) D-Glucono-1,5-lactone 6-phosphate <=> 6-Phospho-D-gluconate. D-Glucono-1,5-lactone 6-phosphate + H2O <=> 6-Phospho-D-gluconate (R02035, EC 3.1.1.31). Catalysed by 6-phosphogluconolactonase: B9C48_06590.
3) 6-Phospho-D-gluconate <=> D-Ribulose 5-phosphate. 6-Phospho-D-gluconate + NADP+ <=> D-Ribulose 5-phosphate + CO2 + NADPH + H+ (R01528, EC 1.1.1.44). Catalysed by 6-phosphogluconate dehydrogenase: B9C48_11280. Alternatively: 6-Phospho-D-gluconate + NAD+ <=> D-Ribulose 5-phosphate + CO2 + NADH + H+ (R10221, EC 1.1.1.343). Catalysed by 6-phosphogluconate dehydrogenase: B9C48_11280.
4) D-Ribulose 5-phosphate <=> D-Xylulose 5-phosphate (R01529, EC 5.1.3.1). Catalysed by ribulose-phosphate 3-epimerase: B9C48_07980.
5) From the product of step 3: D-Ribulose 5-phosphate <=> D-Ribose 5-phosphate. D-Ribose 5-phosphate <=> D-Ribulose 5-phosphate (R01056, EC 5.3.1.6). Catalysed by ribose 5-phosphate isomerase B: B9C48_17470.
6) D-Ribose 5-phosphate + D-Xylulose 5-phosphate <=> Sedoheptulose 7-phosphate + D-Glyceraldehyde 3-phosphate. Sedoheptulose 7-phosphate + D-Glyceraldehyde 3-phosphate <=> D-Ribose 5-phosphate + D-Xylulose 5-phosphate (R01641, EC 2.2.1.1). Catalysed by transketolase: B9C48_09045.
7) Sedoheptulose 7-phosphate + D-Glyceraldehyde 3-phosphate <=> D-Erythrose 4-phosphate + D-Fructose 6-phosphate (R08575, EC 2.2.1.2). Catalysed by transaldolase: B9C48_17570.
8) D-Erythrose 4-phosphate + D-Xylulose 5-phosphate <=> D-Fructose 6-phosphate + D-Glyceraldehyde 3-phosphate. D-Fructose 6-phosphate + D-Glyceraldehyde 3-phosphate <=> D-Erythrose 4-phosphate + D-Xylulose 5-phosphate (R01067, EC 2.2.1.1). Catalysed by transketolase: B9C48_09045.
9) D-Fructose 6-phosphate <=> alpha-D-Glucose 6-phosphate. alpha-D-Glucose 6-phosphate <=> D-Fructose 6-phosphate (R13199, EC 5.3.1.9). Catalysed by glucose-6-phosphate isomerase: B9C48_14515.
10) alpha-D-Glucose 6-phosphate <=> beta-D-Glucose 6-phosphate (R02739, EC 5.3.1.9). Catalysed by glucose-6-phosphate isomerase: B9C48_14515.

[Citrate cycle (TCA cycle, Krebs cycle) (module M00009, complete in this genome)]
1) Acetyl-CoA + Oxaloacetate <=> Citrate. Citrate + CoA <=> Acetyl-CoA + H2O + Oxaloacetate (R00351, EC 2.3.3.1, 2.3.3.5). Catalysed by citrate synthase: B9C48_04840, B9C48_11405; 2-methylcitrate synthase: B9C48_13385.
2) Citrate <=> Isocitrate. Citrate <=> cis-Aconitate + H2O (R01325, EC 4.2.1.3). Catalysed by aconitate hydratase A / 2-methylisocitrate dehydratase: B9C48_09100. Then: Isocitrate <=> cis-Aconitate + H2O (R01900, EC 4.2.1.3). Catalysed by aconitate hydratase A / 2-methylisocitrate dehydratase: B9C48_09100. Alternatively: Citrate <=> Isocitrate (R01324, EC 4.2.1.3). Catalysed by aconitate hydratase A / 2-methylisocitrate dehydratase: B9C48_09100.
3) Isocitrate <=> 2-Oxoglutarate. Isocitrate + NADP+ <=> Oxalosuccinate + NADPH + H+ (R01899, EC 1.1.1.42). Catalysed by isocitrate dehydrogenase: B9C48_13380. Then: Oxalosuccinate <=> 2-Oxoglutarate + CO2 (R00268, EC 1.1.1.42). Catalysed by isocitrate dehydrogenase: B9C48_13380. Alternatively: Isocitrate + NADP+ <=> 2-Oxoglutarate + CO2 + NADPH + H+ (R00267, EC 1.1.1.42). Catalysed by isocitrate dehydrogenase: B9C48_13380.
4) 2-Oxoglutarate + Enzyme N6-(lipoyl)lysine => [Dihydrolipoyllysine-residue succinyltransferase] S-succinyldihydrolipoyllysine. 2-Oxoglutarate + Thiamin diphosphate <=> 3-Carboxy-1-hydroxypropyl-ThPP + CO2 (R00621, EC 1.2.4.2). Catalysed by 2-oxoglutarate dehydrogenase E1 component: B9C48_09750. Then: 3-Carboxy-1-hydroxypropyl-ThPP + Enzyme N6-(lipoyl)lysine <=> [Dihydrolipoyllysine-residue succinyltransferase] S-succinyldihydrolipoyllysine + Thiamin diphosphate (R03316, EC 1.2.4.2). Catalysed by 2-oxoglutarate dehydrogenase E1 component: B9C48_09750. Alternatively: 2-Oxoglutarate + Enzyme N6-(lipoyl)lysine <=> [Dihydrolipoyllysine-residue succinyltransferase] S-succinyldihydrolipoyllysine + CO2 (R01700, EC 1.2.4.2). Catalysed by 2-oxoglutarate dehydrogenase E1 component: B9C48_09750.
5) [Dihydrolipoyllysine-residue succinyltransferase] S-succinyldihydrolipoyllysine => Succinyl-CoA + Enzyme N6-(dihydrolipoyl)lysine. Succinyl-CoA + Enzyme N6-(dihydrolipoyl)lysine <=> CoA + [Dihydrolipoyllysine-residue succinyltransferase] S-succinyldihydrolipoyllysine (R02570, EC 2.3.1.61). Catalysed by 2-oxoglutarate dehydrogenase E2 component (dihydrolipoamide succinyltransferase): B9C48_09745.
6) Enzyme N6-(dihydrolipoyl)lysine <=> Enzyme N6-(lipoyl)lysine. Enzyme N6-(dihydrolipoyl)lysine + NAD+ <=> Enzyme N6-(lipoyl)lysine + NADH + H+ (R07618, EC 1.8.1.4). Catalysed by dihydrolipoyl dehydrogenase: B9C48_04120, B9C48_07395, B9C48_11365.
7) Succinyl-CoA <=> Succinate. ATP + Succinate + CoA <=> ADP + Orthophosphate + Succinyl-CoA (R00405, EC 6.2.1.5). Catalysed by succinyl-CoA synthetase alpha subunit: B9C48_08135; succinyl-CoA synthetase beta subunit: B9C48_08130.
8) Succinate <=> Fumarate. Quinone + Succinate <=> Hydroquinone + Fumarate (R02164, EC 1.3.5.1). Catalysed by succinate dehydrogenase flavoprotein subunit: B9C48_13040; succinate dehydrogenase iron-sulfur subunit: B9C48_13035; succinate dehydrogenase cytochrome b subunit: B9C48_13045.
9) Fumarate <=> (S)-Malate. (S)-Malate <=> Fumarate + H2O (R01082, EC 4.2.1.2). Catalysed by fumarate hydratase, class II: B9C48_15415.
10) (S)-Malate <=> Oxaloacetate. (S)-Malate + NAD+ <=> Oxaloacetate + NADH + H+ (R00342, EC 1.1.1.37). Catalysed by malate dehydrogenase: B9C48_13375.

[Valine/isoleucine biosynthesis, pyruvate => valine / 2-oxobutanoate => isoleucine (module M00019, complete in this genome)]
1) Pyruvate <=> (S)-2-Acetolactate. (S)-2-Acetolactate + CO2 <=> 2 Pyruvate (R00226, EC 2.2.1.6). Catalysed by acetolactate synthase I/II/III large subunit: B9C48_12970, B9C48_17015; acetolactate synthase I/III small subunit: B9C48_12965.
2) (S)-2-Acetolactate <=> 3-Hydroxy-3-methyl-2-oxobutanoic acid (R05071, EC 1.1.1.86). Catalysed by ketol-acid reductoisomerase: B9C48_12960.
3) 3-Hydroxy-3-methyl-2-oxobutanoic acid => (R)-2,3-Dihydroxy-3-methylbutanoate. (R)-2,3-Dihydroxy-3-methylbutanoate + NADP+ <=> 3-Hydroxy-3-methyl-2-oxobutanoic acid + NADPH + H+ (R04440, EC 1.1.1.86). Catalysed by ketol-acid reductoisomerase: B9C48_12960.
* Alternative to steps 2-3: (S)-2-Acetolactate => (R)-2,3-Dihydroxy-3-methylbutanoate. (R)-2,3-Dihydroxy-3-methylbutanoate + NADP+ <=> (S)-2-Acetolactate + NADPH + H+ (R04439, EC 1.1.1.86). Catalysed by ketol-acid reductoisomerase: B9C48_12960.
4) (R)-2,3-Dihydroxy-3-methylbutanoate <=> 3-Methyl-2-oxobutanoic acid. (R)-2,3-Dihydroxy-3-methylbutanoate <=> 3-Methyl-2-oxobutanoic acid + H2O (R04441, EC 4.2.1.9). Catalysed by dihydroxy-acid dehydratase: B9C48_10180.
5) 3-Methyl-2-oxobutanoic acid <=> L-Valine. L-Valine + 2-Oxoglutarate <=> 3-Methyl-2-oxobutanoic acid + L-Glutamate (R01214, EC 2.6.1.42). Catalysed by branched-chain amino acid aminotransferase: B9C48_01390, B9C48_18270.
6) New starting compound: 2-Oxobutanoate <=> (S)-2-Aceto-2-hydroxybutanoate. Pyruvate + 2-Oxobutanoate <=> (S)-2-Aceto-2-hydroxybutanoate + CO2 (R08648, EC 2.2.1.6). Catalysed by acetolactate synthase I/II/III large subunit: B9C48_12970, B9C48_17015; acetolactate synthase I/III small subunit: B9C48_12965.
7) (S)-2-Aceto-2-hydroxybutanoate <=> (R)-3-Hydroxy-3-methyl-2-oxopentanoate (R05069, EC 1.1.1.86). Catalysed by ketol-acid reductoisomerase: B9C48_12960.
8) (R)-3-Hydroxy-3-methyl-2-oxopentanoate => (R)-2,3-Dihydroxy-3-methylpentanoate. (R)-2,3-Dihydroxy-3-methylpentanoate + NADP+ <=> (R)-3-Hydroxy-3-methyl-2-oxopentanoate + NADPH + H+ (R05068, EC 1.1.1.86). Catalysed by ketol-acid reductoisomerase: B9C48_12960.
9) (R)-2,3-Dihydroxy-3-methylpentanoate <=> (S)-3-Methyl-2-oxopentanoic acid. (R)-2,3-Dihydroxy-3-methylpentanoate <=> (S)-3-Methyl-2-oxopentanoic acid + H2O (R05070, EC 4.2.1.9). Catalysed by dihydroxy-acid dehydratase: B9C48_10180.
10) (S)-3-Methyl-2-oxopentanoic acid <=> L-Isoleucine. L-Isoleucine + 2-Oxoglutarate <=> (S)-3-Methyl-2-oxopentanoic acid + L-Glutamate (R02199, EC 2.6.1.42). Catalysed by branched-chain amino acid aminotransferase: B9C48_01390, B9C48_18270.

[Methionine salvage pathway (module M00034, complete in this genome)]
1) L-Methionine <=> S-Adenosyl-L-methionine. Orthophosphate + Diphosphate + S-Adenosyl-L-methionine <=> ATP + L-Methionine + H2O (R00177, EC 2.5.1.6). Catalysed by S-adenosylmethionine synthetase: B9C48_14080.
2) S-Adenosyl-L-methionine <=> S-Adenosylmethioninamine. S-Adenosyl-L-methionine + H+ <=> S-Adenosylmethioninamine + CO2 (R00178, EC 4.1.1.50). Catalysed by S-adenosylmethionine decarboxylase: B9C48_13320.
3) S-Adenosylmethioninamine <=> 5'-Methylthioadenosine. S-Adenosylmethioninamine + Putrescine <=> 5'-Methylthioadenosine + Spermidine (R01920, EC 2.5.1.16). Catalysed by spermidine synthase: B9C48_17715.
4) 5'-Methylthioadenosine <=> 5-Methylthio-D-ribose. 5'-Methylthioadenosine + H2O <=> Adenine + 5-Methylthio-D-ribose (R01401, EC 3.2.2.9). Catalysed by adenosylhomocysteine nucleosidase: B9C48_12465.
5) 5-Methylthio-D-ribose <=> S-Methyl-5-thio-D-ribose 1-phosphate. ATP + 5-Methylthio-D-ribose <=> ADP + S-Methyl-5-thio-D-ribose 1-phosphate (R04143, EC 2.7.1.100). Catalysed by 5-methylthioribose kinase: B9C48_06825.
* Alternative to steps 4-5: 5'-Methylthioadenosine <=> S-Methyl-5-thio-D-ribose 1-phosphate. 5'-Methylthioadenosine + Orthophosphate <=> Adenine + S-Methyl-5-thio-D-ribose 1-phosphate (R01402, EC 2.4.2.28). Catalysed by purine-nucleoside/S-methyl-5'-thioadenosine phosphorylase / adenosine deaminase: B9C48_07760.
6) S-Methyl-5-thio-D-ribose 1-phosphate <=> S-Methyl-5-thio-D-ribulose 1-phosphate (R04420, EC 5.3.1.23). Catalysed by methylthioribose-1-phosphate isomerase: B9C48_06820.
7) S-Methyl-5-thio-D-ribulose 1-phosphate <=> 2,3-Diketo-5-methylthiopentyl-1-phosphate. S-Methyl-5-thio-D-ribulose 1-phosphate <=> 2,3-Diketo-5-methylthiopentyl-1-phosphate + H2O (R07392, EC 4.2.1.109). Catalysed by methylthioribulose-1-phosphate dehydratase: B9C48_06850.
8) 2,3-Diketo-5-methylthiopentyl-1-phosphate <=> 2-Hydroxy-3-keto-5-methylthiopentenyl-1-phosphate (R07393, EC 5.3.2.5). Catalysed by 2,3-diketo-5-methylthiopentyl-1-phosphate enolase: B9C48_06840.
9) 2-Hydroxy-3-keto-5-methylthiopentenyl-1-phosphate <=> 1,2-Dihydroxy-5-(methylthio)pent-1-en-3-one. 2-Hydroxy-3-keto-5-methylthiopentenyl-1-phosphate + H2O <=> 1,2-Dihydroxy-5-(methylthio)pent-1-en-3-one + Orthophosphate (R07394, EC 3.1.3.87). Catalysed by 2-hydroxy-3-keto-5-methylthiopentenyl-1-phosphate phosphatase: B9C48_06845.
10) 1,2-Dihydroxy-5-(methylthio)pent-1-en-3-one <=> 4-Methylthio-2-oxobutanoic acid. 1,2-Dihydroxy-5-(methylthio)pent-1-en-3-one + Oxygen <=> 4-Methylthio-2-oxobutanoic acid + Formate (R07364, EC 1.13.11.54). Catalysed by 1,2-dihydroxy-3-keto-5-methylthiopentene dioxygenase: B9C48_06855.
11) 4-Methylthio-2-oxobutanoic acid => L-Methionine. L-Glutamine + 4-Methylthio-2-oxobutanoic acid <=> 2-Oxoglutaramate + L-Methionine (R12507, EC 2.6.1.117). Catalysed by L-glutamine---4-(methylsulfanyl)-2-oxobutanoate aminotransferase: B9C48_06835.

[Glycolysis (Embden-Meyerhof pathway), glucose => pyruvate (module M00001, complete in this genome)]
1) alpha-D-Glucose <=> alpha-D-Glucose 6-phosphate. ATP + alpha-D-Glucose <=> ADP + alpha-D-Glucose 6-phosphate (R01786, EC 2.7.1.2). Catalysed by glucokinase: B9C48_11785.
2) alpha-D-Glucose 6-phosphate <=> D-Fructose 6-phosphate. Reaction R13199 (B9C48_14515), as in step 9 of module M00004.
3) D-Fructose 6-phosphate <=> D-Fructose 1,6-bisphosphate. ATP + D-Fructose 6-phosphate <=> ADP + D-Fructose 1,6-bisphosphate (R00756, EC 2.7.1.11). Catalysed by 6-phosphofructokinase 1: B9C48_13425.
4) D-Fructose 1,6-bisphosphate <=> Glycerone phosphate + D-Glyceraldehyde 3-phosphate (R01068, EC 4.1.2.13). Catalysed by fructose-bisphosphate aldolase, class II: B9C48_17575.
5) Glycerone phosphate <=> D-Glyceraldehyde 3-phosphate. D-Glyceraldehyde 3-phosphate <=> Glycerone phosphate (R01015, EC 5.3.1.1). Catalysed by triosephosphate isomerase (TIM): B9C48_16000.
6) D-Glyceraldehyde 3-phosphate <=> 3-Phospho-D-glyceroyl phosphate. D-Glyceraldehyde 3-phosphate + Orthophosphate + NAD+ <=> 3-Phospho-D-glyceroyl phosphate + NADH + H+ (R01061, EC 1.2.1.12, 1.2.1.59). Catalysed by glyceraldehyde 3-phosphate dehydrogenase (phosphorylating): B9C48_16015; glyceraldehyde-3-phosphate dehydrogenase (NAD(P)+) (phosphorylating): B9C48_13325. Alternatively: D-Glyceraldehyde 3-phosphate + Orthophosphate + NADP+ <=> 3-Phospho-D-glyceroyl phosphate + NADPH + H+ (R01063, EC 1.2.1.59). Catalysed by glyceraldehyde-3-phosphate dehydrogenase (NAD(P)+) (phosphorylating): B9C48_13325.
7) 3-Phospho-D-glyceroyl phosphate <=> 3-Phospho-D-glycerate. ATP + 3-Phospho-D-glycerate <=> ADP + 3-Phospho-D-glyceroyl phosphate (R01512, EC 2.7.2.3). Catalysed by phosphoglycerate kinase: B9C48_16005.
8) 3-Phospho-D-glycerate <=> 2-Phospho-D-glycerate. 2-Phospho-D-glycerate <=> 3-Phospho-D-glycerate (R01518, EC 5.4.2.12). Catalysed by 2,3-bisphosphoglycerate-independent phosphoglycerate mutase: B9C48_15995.
9) 2-Phospho-D-glycerate <=> Phosphoenolpyruvate. 2-Phospho-D-glycerate <=> Phosphoenolpyruvate + H2O (R00658, EC 4.2.1.11). Catalysed by enolase 1/2/3: B9C48_15990.
10) Phosphoenolpyruvate <=> Pyruvate. ATP + Pyruvate <=> ADP + Phosphoenolpyruvate (R00200, EC 2.7.1.40). Catalysed by pyruvate kinase: B9C48_13420.

[Histidine biosynthesis, PRPP => histidine (module M00026, complete in this genome)]
1) 5-Phospho-alpha-D-ribose 1-diphosphate <=> 1-(5-Phospho-D-ribosyl)-ATP. 1-(5-Phospho-D-ribosyl)-ATP + Diphosphate <=> ATP + 5-Phospho-alpha-D-ribose 1-diphosphate (R01071, EC 2.4.2.17). Catalysed by ATP phosphoribosyltransferase: B9C48_16480; ATP phosphoribosyltransferase regulatory subunit: B9C48_16485.
2) 1-(5-Phospho-D-ribosyl)-ATP <=> Phosphoribosyl-AMP. 1-(5-Phospho-D-ribosyl)-ATP + H2O <=> Phosphoribosyl-AMP + Diphosphate (R04035, EC 3.6.1.31). Catalysed by phosphoribosyl-AMP cyclohydrolase / phosphoribosyl-ATP pyrophosphohydrolase: B9C48_16450.
3) Phosphoribosyl-AMP <=> 5-(5-Phospho-D-ribosylaminoformimino)-1-(5-phosphoribosyl)-imidazole-4-carboxamide. Phosphoribosyl-AMP + H2O <=> 5-(5-Phospho-D-ribosylaminoformimino)-1-(5-phosphoribosyl)-imidazole-4-carboxamide (R04037, EC 3.5.4.19). Catalysed by phosphoribosyl-AMP cyclohydrolase / phosphoribosyl-ATP pyrophosphohydrolase: B9C48_16450.
4) 5-(5-Phospho-D-ribosylaminoformimino)-1-(5-phosphoribosyl)-imidazole-4-carboxamide <=> N-(5'-Phospho-D-1'-ribulosylformimino)-5-amino-1-(5''-phospho-D-ribosyl)-4-imidazolecarboxamide (R04640, EC 5.3.1.16). Catalysed by phosphoribosylformimino-5-aminoimidazole carboxamide ribotide isomerase: B9C48_16460.
